One subsystem of AGORA2 Escherichia coli P0299438 5, a genome-scale metabolic model of Escherichia coli P0299438 5, version 2.01: 3 reactions.

reaction | equation | compartment | EC | gene rule | PMID
7-alpha-hydroxysteroid dehydrogenase | Cholate + Nicotinamide adenine dinucleotide <=> 3alpha,12alpha-Dihydroxy-7-oxo-5beta-cholanate + proton + Nicotinamide adenine dinucleotide - reduced | cytosol | - | - | -
7-alpha hydroxysteroid dehydrogenase, NAD+ dependent, cholate specific, periplasmatic | Cholate [periplasm] + Nicotinamide adenine dinucleotide [cytosol] <=> 3alpha,12alpha-Dihydroxy-7-oxo-5beta-cholanate [periplasm] + proton [cytosol] + Nicotinamide adenine dinucleotide - reduced [cytosol] | several | - | - | -
7-alpha hydroxysteroid dehydrogenase, NAD+ dependent, chenodeoxycholate specific, periplasmatic | chenodeoxycholate [periplasm] + Nicotinamide adenine dinucleotide [cytosol] <=> 7-Dehydrochenodeoxycholate [periplasm] + proton [cytosol] + Nicotinamide adenine dinucleotide - reduced [cytosol] | several | - | - | -

Subsystem: Bile acid metabolism